Pathway: Galactose metabolism - Corynebacterium pseudotuberculosis 48252
KEGG pathway cpse00052
Organism: Corynebacterium pseudotuberculosis 48252 (Prokaryotes > Bacteria > Actinomycetota > Corynebacterium)
Genes are placed on KEGG's reference pathway by orthology. The organism may not use every step.
Class: Metabolism > Carbohydrate metabolism

## Galactose degradation, Leloir pathway, galactose => alpha-D-glucose-1P (module M00632, complete in this genome)
1) D-Galactose <=> alpha-D-Galactose (R10619, EC 5.1.3.3). Catalysed by aldose 1-epimerase: CPTA_01361.
2) alpha-D-Galactose => alpha-D-Galactose 1-phosphate. ATP + alpha-D-Galactose <=> ADP + alpha-D-Galactose 1-phosphate (R01092, EC 2.7.1.6). Catalysed by galactokinase: CPTA_01365, CPTA_02080.
3) alpha-D-Galactose 1-phosphate + UDP-glucose <=> UDP-alpha-D-galactose + D-Glucose 1-phosphate. UDP-glucose + alpha-D-Galactose 1-phosphate <=> D-Glucose 1-phosphate + UDP-alpha-D-galactose (R00955, EC 2.7.7.12). Catalysed by UDPglucose--hexose-1-phosphate uridylyltransferase: CPTA_01364.
4) UDP-alpha-D-galactose <=> UDP-glucose. UDP-glucose <=> UDP-alpha-D-galactose (R00291, EC 5.1.3.2). Catalysed by UDP-glucose 4-epimerase: CPTA_01794.

## Further reactions
UDP-alpha-D-galactose <=> UDP-alpha-D-galactofuranose (R00505, EC 5.4.99.9). Catalysed by UDP-galactopyranose mutase: CPTA_00364.
D-Tagatose 6-phosphate <=> D-Tagatose 1,6-bisphosphate. D-Tagatose 6-phosphate + ATP <=> D-Tagatose 1,6-bisphosphate + ADP (R03236, EC 2.7.1.11). Catalysed by ATP-dependent phosphofructokinase / diphosphate-dependent phosphofructokinase: CPTA_01439.
alpha-D-Glucose <=> alpha-D-Glucose 6-phosphate. ATP + alpha-D-Glucose <=> ADP + alpha-D-Glucose 6-phosphate (R01786, EC 2.7.1.2). Catalysed by glucokinase: CPTA_00472, CPTA_02002.
Sucrose => D-Glucose + D-Fructose. Sucrose + H2O <=> D-Fructose + D-Glucose (R00801, EC 3.2.1.20, 3.2.1.26). Catalysed by alpha-glucosidase: CPTA_00571; beta-fructofuranosidase: CPTA_01341.
Raffinose => Melibiose. Raffinose + H2O <=> Melibiose + D-Fructose (R02410, EC 3.2.1.26). Catalysed by beta-fructofuranosidase: CPTA_01341.
Stachyose => D-Gal alpha 1->6D-Gal alpha 1->6D-Glucose. Stachyose + H2O <=> D-Gal alpha 1->6D-Gal alpha 1->6D-Glucose + D-Fructose (R03635, EC 3.2.1.26). Catalysed by beta-fructofuranosidase: CPTA_01341.
D-Glucose 1-phosphate <=> UDP-glucose. UTP + D-Glucose 1-phosphate <=> Diphosphate + UDP-glucose (R00289, EC 2.7.7.9). Catalysed by UTP--glucose-1-phosphate uridylyltransferase: CPTA_01218.
D-Glucose 1-phosphate <=> alpha-D-Glucose 6-phosphate (R00959, EC 5.4.2.2). Catalysed by phosphoglucomutase: CPTA_00066.

## Modules complete in this genome
Galactose degradation, Leloir pathway, galactose => alpha-D-glucose-1P (M00632)
UDP-Gal biosynthesis, Gal => UDP-Gal (M00554)
UDP-Galf biosynthesis, UDP-Glc => UDP-Galf (M01004)
